A KEGG organism pathway
Organism: Gemmatimonas groenlandica (Prokaryotes > Bacteria > Gemmatimonadota > Gemmatimonas)
Derived from the reference map by orthology, which does not show that the pathway is active here.
Only part of this genome's gene assignments is listed here.

Reaction sequence 1 (genes listed for only part of it)
Step 1: alpha-D-Glucose => alpha-D-Glucose 6-phosphate. ATP + alpha-D-Glucose <=> ADP + alpha-D-Glucose 6-phosphate (R01786, EC 2.7.1.2). Catalysed by glucokinase: HKW67_03315.
Step 2: alpha-D-Glucose 6-phosphate <=> D-Fructose 6-phosphate (R13199, EC 5.3.1.9). Catalysed by glucose-6-phosphate isomerase: HKW67_09075.
Step 3: D-Fructose 6-phosphate => D-Fructose 1,6-bisphosphate. ATP + D-Fructose 6-phosphate <=> ADP + D-Fructose 1,6-bisphosphate (R00756, EC 2.7.1.11). Catalysed by ATP-dependent phosphofructokinase / diphosphate-dependent phosphofructokinase: HKW67_22095.
Step 4: D-Fructose 1,6-bisphosphate <=> Glycerone phosphate + D-Glyceraldehyde 3-phosphate. Reaction R01068.
Step 5: Glycerone phosphate <=> D-Glyceraldehyde 3-phosphate. Reaction R01015.
Step 6: D-Glyceraldehyde 3-phosphate <=> 3-Phospho-D-glyceroyl phosphate. D-Glyceraldehyde 3-phosphate + Orthophosphate + NAD+ <=> 3-Phospho-D-glyceroyl phosphate + NADH + H+ (R01061, EC 1.2.1.12). Catalysed by glyceraldehyde 3-phosphate dehydrogenase (phosphorylating): gap (HKW67_05655).
Step 7: 3-Phospho-D-glyceroyl phosphate <=> 3-Phospho-D-glycerate. Reaction R01512.
Step 8: 3-Phospho-D-glycerate <=> 2-Phospho-D-glycerate. 2-Phospho-D-glycerate <=> 3-Phospho-D-glycerate (R01518, EC 5.4.2.12). Catalysed by 2,3-bisphosphoglycerate-independent phosphoglycerate mutase: HKW67_02180.
Step 9: 2-Phospho-D-glycerate <=> Phosphoenolpyruvate. 2-Phospho-D-glycerate <=> Phosphoenolpyruvate + H2O (R00658, EC 4.2.1.11). Catalysed by enolase 1/2/3: eno (HKW67_07875).
Step 10: Phosphoenolpyruvate => Pyruvate. ATP + Pyruvate <=> ADP + Phosphoenolpyruvate (R00200, EC 2.7.1.40). Catalysed by pyruvate kinase: pyk (HKW67_09085).

Reaction sequence 2
Step 1: beta-D-Glucose 6-phosphate => D-Glucono-1,5-lactone 6-phosphate. beta-D-Glucose 6-phosphate + NADP+ <=> D-Glucono-1,5-lactone 6-phosphate + NADPH + H+ (R02736, EC 1.1.1.363, 1.1.1.49). Catalysed by glucose-6-phosphate 1-dehydrogenase: zwf (HKW67_00190). Alternatively: beta-D-Glucose 6-phosphate + NAD+ <=> D-Glucono-1,5-lactone 6-phosphate + NADH + H+ (R10907, EC 1.1.1.363). Catalysed by glucose-6-phosphate 1-dehydrogenase: zwf.
Step 2: D-Glucono-1,5-lactone 6-phosphate => 6-Phospho-D-gluconate. D-Glucono-1,5-lactone 6-phosphate + H2O <=> 6-Phospho-D-gluconate (R02035, EC 3.1.1.31). Catalysed by 6-phosphogluconolactonase: pgl (HKW67_00200).
Step 3: 6-Phospho-D-gluconate => D-Ribulose 5-phosphate. 6-Phospho-D-gluconate + NADP+ <=> D-Ribulose 5-phosphate + CO2 + NADPH + H+ (R01528, EC 1.1.1.44). Catalysed by 6-phosphogluconate dehydrogenase: gnd (HKW67_00185). Alternatively: 6-Phospho-D-gluconate + NAD+ <=> D-Ribulose 5-phosphate + CO2 + NADH + H+ (R10221, EC 1.1.1.343). Catalysed by 6-phosphogluconate dehydrogenase: gnd.

Reaction sequence 3
Step 1: Glycine + Lipoylprotein <=> [Protein]-S8-aminomethyldihydrolipoyllysine + CO2 (R03425, EC 1.4.4.2). Catalysed by glycine cleavage system P protein (glycine dehydrogenase): gcvP (HKW67_11125).
Step 2: [Protein]-S8-aminomethyldihydrolipoyllysine + Tetrahydrofolate <=> Dihydrolipoylprotein + 5,10-Methylenetetrahydrofolate + Ammonia (R04125, EC 2.1.2.10). Catalysed by glycine cleavage system T protein (aminomethyltransferase): gcvT (HKW67_01965).
Step 3: Dihydrolipoylprotein => Lipoylprotein. Dihydrolipoylprotein + NAD+ <=> Lipoylprotein + NADH + H+ (R03815, EC 1.8.1.4). Catalysed by dihydrolipoyl dehydrogenase: lpdA (HKW67_11210), lpdA (HKW67_12680).
Step 4: From the substrate of step 2: Glycine + Tetrahydrofolate => Ammonia + 5,10-Methylenetetrahydrofolate. Glycine + Tetrahydrofolate + NAD+ <=> 5,10-Methylenetetrahydrofolate + Ammonia + CO2 + NADH + H+ (R01221, EC 1.4.1.27). Catalysed by glycine cleavage system P protein (glycine dehydrogenase): gcvP; dihydrolipoyl dehydrogenase: lpdA; glycine cleavage system T protein (aminomethyltransferase): gcvT; glycine cleavage system H protein: gcvH (HKW67_11120).

Reaction sequence 4 (genes listed for only part of it)
Step 1: Oxaloacetate + Acetyl-CoA <=> Citrate. Reaction R00351.
Step 2: Citrate => Isocitrate. Citrate <=> cis-Aconitate + H2O (R01325, EC 4.2.1.3). Catalysed by aconitate hydratase A / 2-methylisocitrate dehydratase: acnA (HKW67_01065). Then: Isocitrate <=> cis-Aconitate + H2O (R01900, EC 4.2.1.3). Catalysed by aconitate hydratase A / 2-methylisocitrate dehydratase: acnA. Alternatively: Citrate <=> Isocitrate (R01324, EC 4.2.1.3). Catalysed by aconitate hydratase A / 2-methylisocitrate dehydratase: acnA.
Step 3: Isocitrate => 2-Oxoglutarate. Isocitrate + NADP+ <=> Oxalosuccinate + NADPH + H+ (R01899, EC 1.1.1.42). Catalysed by isocitrate dehydrogenase: HKW67_02740. Then: Oxalosuccinate <=> 2-Oxoglutarate + CO2 (R00268, EC 1.1.1.42). Catalysed by isocitrate dehydrogenase: HKW67_02740. Alternatively: Isocitrate + NADP+ <=> 2-Oxoglutarate + CO2 + NADPH + H+ (R00267, EC 1.1.1.42). Catalysed by isocitrate dehydrogenase: HKW67_02740.

Reaction sequence 5
Step 1: Acetyl-CoA <=> Acetyl phosphate. Acetyl-CoA + Orthophosphate <=> CoA + Acetyl phosphate (R00230, EC 2.3.1.8). Catalysed by phosphate acetyltransferase: HKW67_04920.
Step 2: Acetyl phosphate <=> Acetate. ATP + Acetate <=> ADP + Acetyl phosphate (R00315, EC 2.7.2.1). Catalysed by acetate kinase: HKW67_03120.

Reaction sequence 6
Step 1: Phosphoenolpyruvate + CO2 => Oxaloacetate. Orthophosphate + Oxaloacetate <=> H2O + Phosphoenolpyruvate + CO2 (R00345, EC 4.1.1.31). Catalysed by phosphoenolpyruvate carboxylase: ppc (HKW67_16735).
Step 2: Oxaloacetate <=> (S)-Malate. (S)-Malate + NAD+ <=> Oxaloacetate + NADH + H+ (R00342, EC 1.1.1.37). Catalysed by malate dehydrogenase: mdh (HKW67_05700).

Reaction sequence 7 (genes listed for only part of it)
Step 1: beta-D-Glucose 6-phosphate => D-Glucono-1,5-lactone 6-phosphate. Reaction R02736 (zwf), as in step 1 of reaction sequence 2. Alternatively: Reaction R10907 (zwf), as in step 1 of reaction sequence 2.
Step 2: D-Glucono-1,5-lactone 6-phosphate => 6-Phospho-D-gluconate. Reaction R02035 (pgl), as in step 2 of reaction sequence 2.
Step 3: 6-Phospho-D-gluconate => D-Ribulose 5-phosphate. Reaction R01528 (gnd), as in step 3 of reaction sequence 2. Alternatively: Reaction R10221 (gnd), as in step 3 of reaction sequence 2.
Step 4: D-Ribulose 5-phosphate <=> D-Xylulose 5-phosphate. Reaction R01529.
Step 5: From the product of step 3: D-Ribulose 5-phosphate <=> D-Ribose 5-phosphate. D-Ribose 5-phosphate <=> D-Ribulose 5-phosphate (R01056, EC 5.3.1.6). Catalysed by ribose 5-phosphate isomerase B: rpiB (HKW67_07910).
Step 6: D-Ribose 5-phosphate + D-Xylulose 5-phosphate <=> Sedoheptulose 7-phosphate + D-Glyceraldehyde 3-phosphate. Sedoheptulose 7-phosphate + D-Glyceraldehyde 3-phosphate <=> D-Ribose 5-phosphate + D-Xylulose 5-phosphate (R01641, EC 2.2.1.1). Catalysed by transketolase: HKW67_00125.
Step 7: Sedoheptulose 7-phosphate + D-Glyceraldehyde 3-phosphate <=> D-Erythrose 4-phosphate + D-Fructose 6-phosphate. Reaction R08575.
Step 8: D-Erythrose 4-phosphate + D-Xylulose 5-phosphate <=> D-Fructose 6-phosphate + D-Glyceraldehyde 3-phosphate. D-Fructose 6-phosphate + D-Glyceraldehyde 3-phosphate <=> D-Erythrose 4-phosphate + D-Xylulose 5-phosphate (R01067, EC 2.2.1.1). Catalysed by transketolase: HKW67_00125.
Step 9: D-Fructose 6-phosphate <=> alpha-D-Glucose 6-phosphate. Reaction R13199 (HKW67_09075), as in step 2 of reaction sequence 1.
Step 10: alpha-D-Glucose 6-phosphate <=> beta-D-Glucose 6-phosphate (R02739, EC 5.3.1.9). Catalysed by glucose-6-phosphate isomerase: HKW67_09075.

Reaction sequence 8
Step 1: Propanoyl-CoA => (S)-Methylmalonyl-CoA. ATP + Propanoyl-CoA + HCO3- <=> ADP + Orthophosphate + (S)-Methylmalonyl-CoA (R01859, EC 6.4.1.3). Catalysed by propionyl-CoA carboxylase beta subunit: HKW67_05120.
Step 2: (S)-Methylmalonyl-CoA => (R)-Methylmalonyl-CoA. (R)-Methylmalonyl-CoA <=> (S)-Methylmalonyl-CoA (R02765, EC 5.1.99.1). Catalysed by methylmalonyl-CoA/ethylmalonyl-CoA epimerase: mce (HKW67_08110).
Step 3: (R)-Methylmalonyl-CoA <=> Succinyl-CoA (R00833, EC 5.4.99.2). Catalysed by methylmalonyl-CoA mutase, N-terminal domain: HKW67_05470, HKW67_07065; methylmalonyl-CoA mutase, C-terminal domain: HKW67_05485.

Further reactions
- Acetyl-CoA => Malonyl-CoA. ATP + Acetyl-CoA + HCO3- <=> ADP + Orthophosphate + Malonyl-CoA (R00742, EC 6.4.1.2). Catalysed by acetyl-CoA carboxylase, biotin carboxylase subunit: accC (HKW67_04720); acetyl-CoA carboxylase carboxyl transferase subunit alpha: HKW67_11250; acetyl-CoA carboxylase carboxyl transferase subunit beta: HKW67_05255; acetyl-CoA carboxylase biotin carboxyl carrier protein: accB (HKW67_04710).
- Malonyl-CoA => 3-Oxopropanoate. 3-Oxopropanoate + CoA + NADP+ <=> Malonyl-CoA + NADPH + H+ (R00740, EC 1.2.1.75). Catalysed by malonyl-CoA reductase / 3-hydroxypropionate dehydrogenase (NADP+): HKW67_05060.
- 3-Oxopropanoate => 3-Hydroxypropanoate. 3-Hydroxypropanoate + NADP+ <=> 3-Oxopropanoate + NADPH + H+ (R09289, EC 1.1.1.298). Catalysed by malonyl-CoA reductase / 3-hydroxypropionate dehydrogenase (NADP+): HKW67_05060.
- 3-Hydroxypropionyl-CoA => Propenoyl-CoA. 3-Hydroxypropionyl-CoA <=> Propenoyl-CoA + H2O (R03045, EC 4.2.1.17). Catalysed by 3-hydroxyacyl-CoA dehydrogenase / enoyl-CoA hydratase / 3-hydroxybutyryl-CoA epimerase: fadJ (HKW67_21650).
- Succinyl-CoA <=> Succinate. Succinyl-CoA + (S)-Malate <=> Succinate + L-Malyl-CoA (R00406, EC 2.8.3.22). Catalysed by succinyl-CoA:(S)-malate CoA-transferase subunit A: HKW67_06665; succinyl-CoA:(S)-malate CoA-transferase subunit B: HKW67_06660.
- L-erythro-3-Methylmalyl-CoA <=> 2-Methylfumaryl-CoA. L-erythro-3-Methylmalyl-CoA <=> 2-Methylfumaryl-CoA + H2O (R05076, EC 4.2.1.148). Catalysed by 2-methylfumaryl-CoA hydratase: HKW67_06645.
- Crotonoyl-CoA <=> (S)-3-Hydroxybutanoyl-CoA. (S)-3-Hydroxybutanoyl-CoA <=> Crotonoyl-CoA + H2O (R03026, EC 4.2.1.17). Catalysed by 3-hydroxyacyl-CoA dehydrogenase / enoyl-CoA hydratase / 3-hydroxybutyryl-CoA epimerase: fadJ.
- (S)-3-Hydroxybutanoyl-CoA <=> Acetoacetyl-CoA. (S)-3-Hydroxybutanoyl-CoA + NAD+ <=> Acetoacetyl-CoA + NADH + H+ (R01975, EC 1.1.1.35). Catalysed by 3-hydroxyacyl-CoA dehydrogenase / enoyl-CoA hydratase / 3-hydroxybutyryl-CoA epimerase: fadJ.
- Acetoacetyl-CoA <=> Acetyl-CoA. 2 Acetyl-CoA <=> CoA + Acetoacetyl-CoA (R00238, EC 2.3.1.9). Catalysed by acetyl-CoA C-acetyltransferase: HKW67_07935.
- Acetyl-CoA <=> Pyruvate. 2 Reduced ferredoxin + Acetyl-CoA + CO2 + 2 H+ <=> 2 Oxidized ferredoxin + Pyruvate + CoA (R01196, EC 1.2.7.11). Catalysed by 2-oxoglutarate/2-oxoacid ferredoxin oxidoreductase subunit alpha: HKW67_17655; 2-oxoglutarate/2-oxoacid ferredoxin oxidoreductase subunit beta: HKW67_17650.
- Succinate <=> Succinyl-CoA. ATP + Succinate + CoA <=> ADP + Orthophosphate + Succinyl-CoA (R00405, EC 6.2.1.5). Catalysed by succinyl-CoA synthetase alpha subunit: sucD (HKW67_05820); succinyl-CoA synthetase beta subunit: sucC (HKW67_05815).
- (2S)-Ethylmalonyl-CoA <=> (2R)-Ethylmalonyl-CoA (R09979, EC 5.1.99.1). Catalysed by methylmalonyl-CoA/ethylmalonyl-CoA epimerase: mce.
- D-Fructose 1,6-bisphosphate => D-Fructose 6-phosphate. D-Fructose 1,6-bisphosphate + H2O <=> D-Fructose 6-phosphate + Orthophosphate (R00762, EC 3.1.3.11). Catalysed by fructose-1,6-bisphosphatase I / sedoheptulose-1,7-bisphosphatase: HKW67_18620; fructose-1,6-bisphosphatase I: fbp (HKW67_07070).
- Sedoheptulose 1,7-bisphosphate => Sedoheptulose 7-phosphate. Sedoheptulose 1,7-bisphosphate + H2O <=> Sedoheptulose 7-phosphate + Orthophosphate (R01845, EC 3.1.3.11, 3.1.3.37). Catalysed by fructose-1,6-bisphosphatase I / sedoheptulose-1,7-bisphosphatase: HKW67_18620.
- Pyruvate => Phosphoenolpyruvate. ATP + Pyruvate + Orthophosphate <=> AMP + Phosphoenolpyruvate + Diphosphate (R00206, EC 2.7.9.1). Catalysed by pyruvate, orthophosphate dikinase: HKW67_05320.
- Succinyl-CoA <=> 2-Oxoglutarate. 2 Reduced ferredoxin + Succinyl-CoA + CO2 + 2 H+ <=> 2 Oxidized ferredoxin + 2-Oxoglutarate + CoA (R01197, EC 1.2.7.11, 1.2.7.3). Catalysed by 2-oxoglutarate/2-oxoacid ferredoxin oxidoreductase subunit alpha: HKW67_17655; 2-oxoglutarate/2-oxoacid ferredoxin oxidoreductase subunit beta: HKW67_17650.
- Glyoxylate + L-Glutamate => 2-Oxoglutarate + Glycine. Glycine + 2-Oxoglutarate <=> Glyoxylate + L-Glutamate (R00372, EC 2.6.1.44). Catalysed by alanine-glyoxylate transaminase / serine-glyoxylate transaminase / serine-pyruvate transaminase: HKW67_16465.
- Glyoxylate => Glycine. L-Alanine + Glyoxylate <=> Pyruvate + Glycine (R00369, EC 2.6.1.44). Catalysed by alanine-glyoxylate transaminase / serine-glyoxylate transaminase / serine-pyruvate transaminase: HKW67_16465.
- L-Serine + Glyoxylate <=> Hydroxypyruvate + Glycine (R00588, EC 2.6.1.45). Catalysed by alanine-glyoxylate transaminase / serine-glyoxylate transaminase / serine-pyruvate transaminase: HKW67_16465.
- Acetate => Acetyl-CoA. ATP + Acetate + CoA <=> AMP + Diphosphate + Acetyl-CoA (R00235, EC 6.2.1.1). Catalysed by acetyl-CoA synthetase: acs (HKW67_01180).
- Propanoyl-CoA => Propenoyl-CoA. Electron-transferring flavoprotein + Propanoyl-CoA <=> Reduced electron-transferring flavoprotein + Propenoyl-CoA (R04432, EC 1.3.8.1). Catalysed by butyryl-CoA dehydrogenase: HKW67_05520, HKW67_07920, HKW67_12285.
- Oxaloacetate => Phosphoenolpyruvate. ATP + Oxaloacetate <=> ADP + Phosphoenolpyruvate + CO2 (R00341, EC 4.1.1.49). Catalysed by phosphoenolpyruvate carboxykinase (ATP): pckA (HKW67_03250).
- O-Acetyl-L-serine + Hydrogen sulfide => L-Cysteine. O-Acetyl-L-serine + Hydrogen sulfide <=> L-Cysteine + Acetate (R00897, EC 2.5.1.47). Catalysed by cysteine synthase: cysK (HKW67_14240).
- D-Ribose 5-phosphate <=> 5-Phospho-alpha-D-ribose 1-diphosphate. ATP + D-Ribose 5-phosphate <=> AMP + 5-Phospho-alpha-D-ribose 1-diphosphate (R01049, EC 2.7.6.1). Catalysed by ribose-phosphate pyrophosphokinase: HKW67_08310.
- 2-Oxoglutarate <=> L-Glutamate. L-Glutamate + NADP+ + H2O <=> 2-Oxoglutarate + Ammonia + NADPH + H+ (R00248, EC 1.4.1.3). Catalysed by glutamate dehydrogenase (NAD(P)+): HKW67_06080.
- (Z)-But-2-ene-1,2,3-tricarboxylate <=> (2S,3R)-3-Hydroxybutane-1,2,3-tricarboxylate. (2S,3R)-3-Hydroxybutane-1,2,3-tricarboxylate <=> (Z)-But-2-ene-1,2,3-tricarboxylate + H2O (R04425, EC 4.2.1.99). Catalysed by aconitate hydratase A / 2-methylisocitrate dehydratase: acnA.
- Pyruvate => Acetyl-CoA. Pyruvate + CoA + NAD+ <=> Acetyl-CoA + CO2 + NADH + H+ (R00209, EC 1.2.1.104). Catalysed by pyruvate dehydrogenase E1 component subunit alpha: pdhA (HKW67_11190); dihydrolipoyl dehydrogenase: lpdA.
- Butanoyl-CoA => Crotonoyl-CoA. Butanoyl-CoA + FAD <=> FADH2 + Crotonoyl-CoA (R01175, EC 1.3.8.1). Catalysed by butyryl-CoA dehydrogenase: HKW67_05520, HKW67_07920, HKW67_12285.
- 2-Oxoglutarate => Succinyl-CoA. 2-Oxoglutarate + CoA + NAD+ <=> Succinyl-CoA + CO2 + NADH + H+ (R08549, EC 1.2.1.105). Catalysed by dihydrolipoyl dehydrogenase: lpdA; 2-oxoglutarate dehydrogenase E2 component (dihydrolipoamide succinyltransferase): HKW67_04355.
- alpha-D-Glucose 6-phosphate <=> beta-D-Fructose 6-phosphate (R02740, EC 5.3.1.9). Catalysed by glucose-6-phosphate isomerase: HKW67_09075.
- L-Serine => Ammonia + Pyruvate. L-Serine <=> Pyruvate + Ammonia (R00220, EC 4.3.1.17). Catalysed by L-serine dehydratase: sdaAA (HKW67_10875), sdaAB (HKW67_10880).
- Formate => CO2. Formate + NAD+ <=> H+ + CO2 + NADH (R00519, EC 1.17.1.9). Catalysed by formate dehydrogenase major subunit: fdhF (HKW67_17840); formate dehydrogenase iron-sulfur subunit: HKW67_17845.

Name of this pathway: Carbon metabolism - Gemmatimonas groenlandica
KEGG pathway ggr01200
Class: Pathway map

Modules complete in this genome
- Cysteine biosynthesis, serine => cysteine (M00021)
- Citrate cycle, first carbon oxidation, oxaloacetate => 2-oxoglutarate (M00010)
- Citrate cycle, second carbon oxidation, 2-oxoglutarate => oxaloacetate (M00011)
- Glycolysis, core module involving three-carbon compounds (M00002)
- PRPP biosynthesis, ribose-5P => PRPP (M00005)
- Pentose phosphate pathway, oxidative phase, glucose-6P => ribulose-5P (M00006)
- Glycolysis (Embden-Meyerhof pathway), glucose => pyruvate (M00001)
- Glycine cleavage system (M00621)
- Phosphate acetyltransferase-acetate kinase pathway, acetyl-CoA => acetate (M00579)
- CAM (Crassulacean acid metabolism), dark (M00168)
- CAM (Crassulacean acid metabolism), light (M00169)
